169292.0 (lanl/friendlyNets): ubiquinol-8 biosynthesis (eukaryotic)
Organism: Corynebacterium aurimucosum
3 reactions.
The model file names no subsystems; reactions are grouped by the subsystem or pathway that their identifiers have in BiGG, VMH, KEGG or MetaCyc, so a group may be only a fragment of its pathway.

1. RXN-9277 (rxn25474_c0), EC 1.14.13.-
   NADPH + O2 + H+ + 3-Octaprenyl-4-hydroxybenzoate => 3,4-dihydroxy-5-all-trans-octaprenylbenzoate + H2O + NADP  (cytosol)

2. 3-octaprenyl-4,5-dihydroxybenzoate methyltransferase (rxn22114_c0), EC 2.1.1.114
   S-Adenosyl-L-methionine + 3,4-dihydroxy-5-all-trans-octaprenylbenzoate => S-Adenosyl-homocysteine + H+ + 3-(3,7,11,15,19,23-octamethyltetracosa-2,6,10,14,18,22-hexaenyl) -4-hydroxy-5-methoxy-benzoic acid  (cytosol)

3. RXN-9283 (rxn25479_c0), EC 4.1.1.-
   3-(3,7,11,15,19,23-octamethyltetracosa-2,6,10,14,18,22-hexaenyl) -4-hydroxy-5-methoxy-benzoic acid + H+ => CO2 + 2-Octaprenyl-6-methoxyphenol  (cytosol)